# Metabolic pathways - Lonsdalea britannica (part 3 of 8)
KEGG pathway lbq01100
Organism: Lonsdalea britannica (Prokaryotes > Bacteria > Enterobacteria > Lonsdalea)
Projected from a reference pathway through KEGG orthologs, so not all of it need apply to this organism.

## Gluconeogenesis, oxaloacetate => fructose-6P (module M00003, complete in this genome)
Step 3: 2-Phospho-D-glycerate <=> 3-Phospho-D-glycerate. Reaction R01518 (gpmA, CKQ53_02840), as in step 8 of module M00001.
Step 4: 3-Phospho-D-glycerate <=> 3-Phospho-D-glyceroyl phosphate. Reaction R01512 (pgk), as in step 7 of module M00001.
Step 5: 3-Phospho-D-glyceroyl phosphate <=> D-Glyceraldehyde 3-phosphate. Reaction R01061 (gap), as in step 6 of module M00001.
Step 6: D-Glyceraldehyde 3-phosphate <=> Glycerone phosphate. Reaction R01015 (CKQ53_04445), as in step 5 of module M00001.
Step 7: Glycerone phosphate + D-Glyceraldehyde 3-phosphate <=> D-Fructose 1,6-bisphosphate. Reaction R01068 (CKQ53_02910), as in step 4 of module M00001.
Step 8: D-Fructose 1,6-bisphosphate <=> D-Fructose 6-phosphate. D-Fructose 1,6-bisphosphate + H2O <=> D-Fructose 6-phosphate + Orthophosphate (R00762, EC 3.1.3.11). Catalysed by fructose-1,6-bisphosphatase II: glpX (CKQ53_04425).

## Siroheme biosynthesis, glutamyl-tRNA => siroheme (module M00846, complete in this genome)
Step 1: L-Glutamyl-tRNA(Glu) <=> (S)-4-Amino-5-oxopentanoate. Reaction R04109 (CKQ53_13930), as in step 2 of module M00121.
Step 2: (S)-4-Amino-5-oxopentanoate <=> 5-Aminolevulinate. Reaction R02272 (hemL), as in step 3 of module M00121.
Step 3: 5-Aminolevulinate <=> Porphobilinogen. Reaction R00036 (CKQ53_06065), as in step 4 of module M00121.
Step 4: Porphobilinogen <=> Hydroxymethylbilane. Reaction R00084 (CKQ53_03980), as in step 5 of module M00121.
Step 5: Hydroxymethylbilane <=> Uroporphyrinogen III. Reaction R03165 (CKQ53_03985), as in step 6 of module M00121.
Step 6: Uroporphyrinogen III <=> Precorrin 2. 2 S-Adenosyl-L-methionine + Uroporphyrinogen III <=> 2 S-Adenosyl-L-homocysteine + Precorrin 2 (R03194, EC 2.1.1.107). Catalysed by uroporphyrin-III C-methyltransferase / precorrin-2 dehydrogenase / sirohydrochlorin ferrochelatase: cobA (CKQ53_01780); uroporphyrin-III C-methyltransferase: CKQ53_03990.
Step 7: Precorrin 2 <=> Sirohydrochlorin. Precorrin 2 + NAD+ <=> Sirohydrochlorin + NADH + H+ (R03947, EC 1.3.1.76). Catalysed by uroporphyrin-III C-methyltransferase / precorrin-2 dehydrogenase / sirohydrochlorin ferrochelatase: cobA.
Step 8: Sirohydrochlorin <=> Siroheme. Siroheme + 2 H+ <=> Fe2+ + Sirohydrochlorin (R02864, EC 4.99.1.4). Catalysed by uroporphyrin-III C-methyltransferase / precorrin-2 dehydrogenase / sirohydrochlorin ferrochelatase: cobA.

## Ubiquinone biosynthesis, O2-independent, prokaryotes, chorismate (+ polyprenyl-PP) => ubiquinol (module M00989, complete in this genome)
Step 1: Chorismate <=> 4-Hydroxybenzoate. Reaction R01302 (CKQ53_07630), as in step 1 of module M00117.
Step 2: 4-Hydroxybenzoate + all-trans-Polyprenyl diphosphate <=> 4-Hydroxy-3-polyprenylbenzoate. Reaction R05000 (CKQ53_07635), as in step 2 of module M00117.
Step 3: 4-Hydroxy-3-polyprenylbenzoate <=> 2-Polyprenylphenol. Reaction R04985 (CKQ53_06075, CKQ53_11105, CKQ53_16860), as in step 3 of module M00117.
Step 4: 2-Polyprenylphenol <=> 2-Polyprenyl-6-hydroxyphenol. 2-Polyprenylphenol + Prephenate + Acceptor <=> 2-Polyprenyl-6-hydroxyphenol + Phenylpyruvate + CO2 + Reduced acceptor (R13439, EC 1.97.1.15). Catalysed by 2-(all-trans-polyprenyl)phenol 6-hydroxylase (prephenate) UbiU: CKQ53_07980; 2-(all-trans-polyprenyl)phenol 6-hydroxylase (prephenate) UbiV: CKQ53_07975.
Step 5: 2-Polyprenyl-6-hydroxyphenol <=> 2-Polyprenyl-6-methoxyphenol. Reaction R08769 (CKQ53_09980), as in step 5 of module M00117.
Step 6: 2-Polyprenyl-6-methoxyphenol <=> 2-Methoxy-6-all-trans-polyprenyl-1,4-benzoquinol. 2-Polyprenyl-6-methoxyphenol + Prephenate + Acceptor <=> 2-Methoxy-6-all-trans-polyprenyl-1,4-benzoquinol + Phenylpyruvate + CO2 + Reduced acceptor (R13440, EC 1.97.1.15). Catalysed by 2-(all-trans-polyprenyl)phenol 6-hydroxylase (prephenate) UbiU: CKQ53_07980; 2-(all-trans-polyprenyl)phenol 6-hydroxylase (prephenate) UbiV: CKQ53_07975.
Step 7: 2-Methoxy-6-all-trans-polyprenyl-1,4-benzoquinol <=> 5-Methoxy-2-methyl-3-(all-trans-polyprenyl)benzene-1,4-diol. Reaction R09737 (CKQ53_06030), as in step 7 of module M00117.
Step 8: 5-Methoxy-2-methyl-3-(all-trans-polyprenyl)benzene-1,4-diol <=> 3-Demethylubiquinol. 5-Methoxy-2-methyl-3-(all-trans-polyprenyl)benzene-1,4-diol + Prephenate + Acceptor <=> 3-Demethylubiquinol + Phenylpyruvate + CO2 + Reduced acceptor (R13441, EC 1.97.1.15). Catalysed by 2-(all-trans-polyprenyl)phenol 6-hydroxylase (prephenate) UbiU: CKQ53_07980; 2-(all-trans-polyprenyl)phenol 6-hydroxylase (prephenate) UbiV: CKQ53_07975.
Step 9: 3-Demethylubiquinol <=> Ubiquinol. Reaction R12657 (CKQ53_09980), as in step 9 of module M00117.

## PreQ1 biosynthesis, GTP => 7-Aminomethyl-7-deazaguanine (module M00988, complete in this genome)
Step 1: GTP <=> Formamidopyrimidine nucleoside triphosphate. Reaction R00428 (CKQ53_15510), as in step 1 of module M00126.
Step 2: Formamidopyrimidine nucleoside triphosphate <=> 2,5-Diaminopyrimidine nucleoside triphosphate. Reaction R05046 (CKQ53_15510), as in step 2 of module M00126.
Step 3: 2,5-Diaminopyrimidine nucleoside triphosphate <=> 2,5-Diamino-6-(5'-triphosphoryl-3',4'-trihydroxy-2'-oxopentyl)-amino-4-oxopyrimidine. Reaction R05048 (CKQ53_15510), as in step 3 of module M00126.
Step 4: 2,5-Diamino-6-(5'-triphosphoryl-3',4'-trihydroxy-2'-oxopentyl)-amino-4-oxopyrimidine <=> 7,8-Dihydroneopterin 3'-triphosphate. Reaction R04639 (CKQ53_15510), as in step 4 of module M00126.
Step 5: 7,8-Dihydroneopterin 3'-triphosphate <=> 6-Carboxy-5,6,7,8-tetrahydropterin. 7,8-Dihydroneopterin 3'-triphosphate + H2O <=> 6-Carboxy-5,6,7,8-tetrahydropterin + Acetaldehyde + Triphosphate (R09959, EC 4.1.2.50). Catalysed by 6-pyruvoyltetrahydropterin/6-carboxytetrahydropterin synthase: queD (CKQ53_01805).
Step 6: 6-Carboxy-5,6,7,8-tetrahydropterin <=> 7-Carboxy-7-carbaguanine. 6-Carboxy-5,6,7,8-tetrahydropterin <=> 7-Carboxy-7-carbaguanine + Ammonia (R10002, EC 4.3.99.3). Catalysed by 7-carboxy-7-deazaguanine synthase: CKQ53_01810.
Step 7: 7-Carboxy-7-carbaguanine <=> 7-Cyano-7-carbaguanine. 2 ATP + Ammonia + 7-Carboxy-7-carbaguanine <=> 2 AMP + 2 Diphosphate + 7-Cyano-7-carbaguanine (R09978, EC 6.3.4.20). Catalysed by 7-cyano-7-deazaguanine synthase: CKQ53_09735.
Step 8: 7-Cyano-7-carbaguanine <=> 7-Aminomethyl-7-carbaguanine. 7-Aminomethyl-7-carbaguanine + 2 NADP+ <=> 7-Cyano-7-carbaguanine + 2 NADPH + 2 H+ (R07605, EC 1.7.1.13). Catalysed by 7-cyano-7-deazaguanine reductase: CKQ53_08655.

## Shikimate pathway, phosphoenolpyruvate + erythrose-4P => chorismate (module M00022, complete in this genome)
Step 1: Phosphoenolpyruvate + D-Erythrose 4-phosphate <=> 2-Dehydro-3-deoxy-D-arabino-heptonate 7-phosphate. Phosphoenolpyruvate + D-Erythrose 4-phosphate + H2O <=> 2-Dehydro-3-deoxy-D-arabino-heptonate 7-phosphate + Orthophosphate (R01826, EC 2.5.1.54). Catalysed by 3-deoxy-7-phosphoheptulonate synthase: CKQ53_00975, CKQ53_10660, CKQ53_12460.
Step 2: 2-Dehydro-3-deoxy-D-arabino-heptonate 7-phosphate <=> 3-Dehydroquinate. 2-Dehydro-3-deoxy-D-arabino-heptonate 7-phosphate <=> 3-Dehydroquinate + Orthophosphate (R03083, EC 4.2.3.4). Catalysed by 3-dehydroquinate synthase: CKQ53_03710.
Step 3: 3-Dehydroquinate <=> 3-Dehydroshikimate. 3-Dehydroquinate <=> 3-Dehydroshikimate + H2O (R03084, EC 4.2.1.10). Catalysed by 3-dehydroquinate dehydratase II: aroQ (CKQ53_06410).
Step 4: 3-Dehydroshikimate <=> Shikimate. Shikimate + NADP+ <=> 3-Dehydroshikimate + NADPH + H+ (R02413, EC 1.1.1.25). Catalysed by shikimate dehydrogenase: CKQ53_03340.
Step 5: Shikimate <=> Shikimate 3-phosphate. ATP + Shikimate <=> ADP + Shikimate 3-phosphate (R02412, EC 2.7.1.71). Catalysed by shikimate kinase: CKQ53_03715, CKQ53_09475.
Step 6: Shikimate 3-phosphate <=> 5-O-(1-Carboxyvinyl)-3-phosphoshikimate. Phosphoenolpyruvate + Shikimate 3-phosphate <=> Orthophosphate + 5-O-(1-Carboxyvinyl)-3-phosphoshikimate (R03460, EC 2.5.1.19). Catalysed by 3-phosphoshikimate 1-carboxyvinyltransferase: aroA (CKQ53_15250).
Step 7: 5-O-(1-Carboxyvinyl)-3-phosphoshikimate <=> Chorismate. 5-O-(1-Carboxyvinyl)-3-phosphoshikimate <=> Chorismate + Orthophosphate (R01714, EC 4.2.3.5). Catalysed by chorismate synthase: CKQ53_16960.

## Pyridoxal phosphate biosynthesis, erythrose-4P => pyridoxal-P (module M00124, complete in this genome)
Step 1: D-Erythrose 4-phosphate <=> 4-Phospho-D-erythronate. D-Erythrose 4-phosphate + NAD+ + H2O <=> 4-Phospho-D-erythronate + NADH + H+ (R01825, EC 1.2.1.72). Catalysed by D-erythrose 4-phosphate dehydrogenase: CKQ53_02920.
Step 2: 4-Phospho-D-erythronate <=> 2-Oxo-3-hydroxy-4-phosphobutanoate. 4-Phospho-D-erythronate + NAD+ <=> 2-Oxo-3-hydroxy-4-phosphobutanoate + NADH + H+ (R04210, EC 1.1.1.290). Catalysed by erythronate-4-phosphate dehydrogenase: CKQ53_16905.
Step 3: 2-Oxo-3-hydroxy-4-phosphobutanoate <=> O-Phospho-4-hydroxy-L-threonine. O-Phospho-4-hydroxy-L-threonine + 2-Oxoglutarate <=> 2-Oxo-3-hydroxy-4-phosphobutanoate + L-Glutamate (R05085, EC 2.6.1.52). Catalysed by phosphoserine aminotransferase: CKQ53_05450, CKQ53_15255.
Step 4: O-Phospho-4-hydroxy-L-threonine <=> 2-Amino-3-oxo-4-phosphonooxybutyrate. O-Phospho-4-hydroxy-L-threonine + NAD+ <=> 2-Amino-3-oxo-4-phosphonooxybutyrate + NADH + H+ (R05681, EC 1.1.1.262). Catalysed by 4-hydroxythreonine-4-phosphate dehydrogenase: pdxA (CKQ53_02635).
Step 5: 2-Amino-3-oxo-4-phosphonooxybutyrate <=> 3-Amino-2-oxopropyl phosphate. 2-Amino-3-oxo-4-phosphonooxybutyrate <=> 3-Amino-2-oxopropyl phosphate + CO2 (R07406, EC 1.1.1.262). Catalysed by 4-hydroxythreonine-4-phosphate dehydrogenase: pdxA.
Step 6: 3-Amino-2-oxopropyl phosphate <=> Pyridoxine phosphate. 3-Amino-2-oxopropyl phosphate + 1-Deoxy-D-xylulose 5-phosphate <=> Pyridoxine phosphate + Orthophosphate + 2 H2O (R05838, EC 2.6.99.2). Catalysed by pyridoxine 5-phosphate synthase: CKQ53_00115.
Step 7: Pyridoxine phosphate <=> Pyridoxal phosphate. Pyridoxine phosphate + Oxygen <=> Hydrogen peroxide + Pyridoxal phosphate (R00278, EC 1.4.3.5). Catalysed by pyridoxamine 5'-phosphate oxidase: pdxH (CKQ53_12770).

## UDP-MurNAc biosynthesis, Fru-6P => UDP-MurNAc (module M00995, complete in this genome)
Step 1: D-Fructose 6-phosphate <=> D-Glucosamine 6-phosphate. L-Glutamine + D-Fructose 6-phosphate <=> L-Glutamate + D-Glucosamine 6-phosphate (R00768, EC 2.6.1.16). Catalysed by glutamine---fructose-6-phosphate transaminase (isomerizing): glmS (CKQ53_05125).
Step 2: D-Glucosamine 6-phosphate <=> alpha-D-Glucosamine 1-phosphate. alpha-D-Glucosamine 1-phosphate <=> D-Glucosamine 6-phosphate (R02060, EC 5.4.2.10). Catalysed by phosphoglucosamine mutase: CKQ53_07905.
Step 3: alpha-D-Glucosamine 1-phosphate <=> N-Acetyl-alpha-D-glucosamine 1-phosphate. Acetyl-CoA + alpha-D-Glucosamine 1-phosphate <=> CoA + N-Acetyl-alpha-D-glucosamine 1-phosphate (R05332, EC 2.3.1.157). Catalysed by bifunctional UDP-N-acetylglucosamine pyrophosphorylase / glucosamine-1-phosphate N-acetyltransferase: glmU (CKQ53_05120).
Step 4: N-Acetyl-alpha-D-glucosamine 1-phosphate <=> UDP-N-acetyl-alpha-D-glucosamine. UTP + N-Acetyl-alpha-D-glucosamine 1-phosphate <=> Diphosphate + UDP-N-acetyl-alpha-D-glucosamine (R00416, EC 2.7.7.23). Catalysed by bifunctional UDP-N-acetylglucosamine pyrophosphorylase / glucosamine-1-phosphate N-acetyltransferase: glmU.
Step 5: UDP-N-acetyl-alpha-D-glucosamine <=> UDP-N-acetyl-3-(1-carboxyvinyl)-D-glucosamine. Phosphoenolpyruvate + UDP-N-acetyl-alpha-D-glucosamine <=> UDP-N-acetyl-3-(1-carboxyvinyl)-D-glucosamine + Orthophosphate (R00660, EC 2.5.1.7). Catalysed by UDP-N-acetylglucosamine 1-carboxyvinyltransferase: murA (CKQ53_06650).
Step 6: UDP-N-acetyl-3-(1-carboxyvinyl)-D-glucosamine <=> UDP-N-acetylmuramate. UDP-N-acetylmuramate + NAD+ <=> UDP-N-acetyl-3-(1-carboxyvinyl)-D-glucosamine + NADH + H+ (R03191, EC 1.3.1.98). Catalysed by UDP-N-acetylmuramate dehydrogenase: CKQ53_06125. Alternatively: UDP-N-acetylmuramate + NADP+ <=> UDP-N-acetyl-3-(1-carboxyvinyl)-D-glucosamine + NADPH + H+ (R03192, EC 1.3.1.98). Catalysed by UDP-N-acetylmuramate dehydrogenase: CKQ53_06125.

## Pyrimidine degradation, uracil => beta-alanine, thymine => 3-aminoisobutanoate (module M00046, complete in this genome)
Step 1: Uracil <=> 5,6-Dihydrouracil. 5,6-Dihydrouracil + NAD+ <=> Uracil + NADH + H+ (R00977, EC 1.3.1.1). Catalysed by dihydropyrimidine dehydrogenase (NAD+) subunit PreT: CKQ53_05510; dihydropyrimidine dehydrogenase (NAD+) subunit PreA: CKQ53_05515.
Step 2: 5,6-Dihydrouracil <=> 3-Ureidopropionate. 5,6-Dihydrouracil + H2O <=> 3-Ureidopropionate (R02269, EC 3.5.2.2). Catalysed by dihydropyrimidinase: hydA (CKQ53_05520), hydA (CKQ53_16445).
Step 3: 3-Ureidopropionate <=> beta-Alanine. 3-Ureidopropionate + H2O <=> beta-Alanine + CO2 + Ammonia (R00905, EC 3.5.1.6). Catalysed by beta-ureidopropionase / N-carbamoyl-L-amino-acid hydrolase: CKQ53_05525, CKQ53_16480.
Step 4: New starting compound: Thymine <=> (R)-5,6-Dihydrothymine. (R)-5,6-Dihydrothymine + NAD+ <=> Thymine + NADH + H+ (R11026, EC 1.3.1.1). Catalysed by dihydropyrimidine dehydrogenase (NAD+) subunit PreT: CKQ53_05510; dihydropyrimidine dehydrogenase (NAD+) subunit PreA: CKQ53_05515.
Step 5: (R)-5,6-Dihydrothymine <=> (R)-3-Ureidoisobutyrate. (R)-5,6-Dihydrothymine + H2O <=> (R)-3-Ureidoisobutyrate (R03055, EC 3.5.2.2). Catalysed by dihydropyrimidinase: hydA.
Step 6: (R)-3-Ureidoisobutyrate <=> (R)-3-Amino-2-methylpropanoate. (R)-3-Ureidoisobutyrate + H2O <=> (R)-3-Amino-2-methylpropanoate + CO2 + Ammonia (R04666, EC 3.5.1.6). Catalysed by beta-ureidopropionase / N-carbamoyl-L-amino-acid hydrolase: CKQ53_05525, CKQ53_16480.

## De novo pyrimidine biosynthesis, glutamine (+ PRPP) => UMP (module M00051, complete in this genome)
Step 1: L-Glutamine <=> Carbamoyl phosphate. 2 ATP + L-Glutamine + HCO3- + H2O <=> 2 ADP + Orthophosphate + L-Glutamate + Carbamoyl phosphate (R00575, EC 6.3.5.5). Catalysed by carbamoyl-phosphate synthase large subunit: carB (CKQ53_02680); carbamoyl-phosphate synthase small subunit: CKQ53_02685.
Step 2: Carbamoyl phosphate <=> N-Carbamoyl-L-aspartate. Carbamoyl phosphate + L-Aspartate <=> Orthophosphate + N-Carbamoyl-L-aspartate (R01397, EC 2.1.3.2). Catalysed by aspartate carbamoyltransferase catalytic subunit: pyrB (CKQ53_06980); aspartate carbamoyltransferase regulatory subunit: CKQ53_06975.
Step 3: N-Carbamoyl-L-aspartate <=> (S)-Dihydroorotate. (S)-Dihydroorotate + H2O <=> N-Carbamoyl-L-aspartate (R01993, EC 3.5.2.3). Catalysed by dihydroorotase: CKQ53_12175.
Step 4: (S)-Dihydroorotate <=> Orotate. (S)-Dihydroorotate + Quinone <=> Orotate + Hydroquinone (R01868, EC 1.3.5.2). Catalysed by dihydroorotate dehydrogenase: CKQ53_12420.
Step 5: Orotate + 5-Phospho-alpha-D-ribose 1-diphosphate <=> Orotidine 5'-phosphate. Orotidine 5'-phosphate + Diphosphate <=> Orotate + 5-Phospho-alpha-D-ribose 1-diphosphate (R01870, EC 2.4.2.10). Catalysed by orotate phosphoribosyltransferase: CKQ53_05810.
Step 6: Orotidine 5'-phosphate <=> UMP. Orotidine 5'-phosphate <=> UMP + CO2 (R00965, EC 4.1.1.23). Catalysed by orotidine-5'-phosphate decarboxylase: pyrF (CKQ53_12820).

## Pyrimidine deoxyribonucleotide biosynthesis, UDP => dTTP (module M00938, complete in this genome)
Step 1: UDP <=> dUDP. Reaction R02018 (CKQ53_00585, CKQ53_09975, nrdF, CKQ53_09970), as in step 7 of module M00053.
Step 2: dUDP <=> dUTP. Reaction R02331 (CKQ53_17740), as in step 8 of module M00053.
Step 3: dUTP <=> dUMP. dUTP + H2O <=> dUMP + Diphosphate (R02100, EC 3.6.1.23). Catalysed by dUTP diphosphatase: CKQ53_05820.
Step 4: dUMP <=> dTMP. dUMP + 5,10-Methylenetetrahydrofolate <=> Dihydrofolate + dTMP (R02101, EC 2.1.1.45). Catalysed by thymidylate synthase: CKQ53_09020.
Step 5: dTMP <=> dTDP. ATP + dTMP <=> ADP + dTDP (R02094, EC 2.7.4.9). Catalysed by dTMP kinase: CKQ53_12250.
Step 6: dTDP <=> dTTP. ATP + dTDP <=> ADP + dTTP (R02093, EC 2.7.4.6). Catalysed by nucleoside-diphosphate kinase: CKQ53_17740.

## Adenine ribonucleotide degradation, AMP => Urate (module M00958, complete in this genome)
Step 1: AMP <=> IMP. Reaction R00181. No gene is listed for this step.
Step 2: IMP <=> Inosine. IMP + H2O <=> Inosine + Orthophosphate (R01126, EC 3.1.3.5, 3.1.3.-). Catalysed by 5'-nucleotidase / UDP-sugar diphosphatase: ushA (CKQ53_09890); GMP/IMP 5'-nucleotidase: CKQ53_03760.
Step 3: From the substrate of step 1: AMP <=> Adenosine. AMP + H2O <=> Adenosine + Orthophosphate (R00183, EC 3.1.3.5). Catalysed by 5'-nucleotidase / UDP-sugar diphosphatase: ushA.
Step 4: Adenosine <=> Inosine. Adenosine + H2O <=> Inosine + Ammonia (R01560, EC 3.5.4.4). Catalysed by adenosine deaminase: CKQ53_13680; purine-nucleoside/S-methyl-5'-thioadenosine phosphorylase / adenosine deaminase: CKQ53_00940.
Step 5: Inosine <=> Hypoxanthine. Inosine + Orthophosphate <=> Hypoxanthine + alpha-D-Ribose 1-phosphate (R01863, EC 2.4.2.1). Catalysed by purine-nucleoside phosphorylase: CKQ53_11660; purine-nucleoside phosphorylase: deoD (CKQ53_08015); purine-nucleoside/S-methyl-5'-thioadenosine phosphorylase / adenosine deaminase: CKQ53_00940; purine/pyrimidine-nucleoside phosphorylase: CKQ53_09480.
Step 6: Hypoxanthine <=> Xanthine. Hypoxanthine + NAD+ + H2O <=> Xanthine + NADH + H+ (R01768, EC 1.17.1.4). Catalysed by xanthine dehydrogenase small subunit: xdhA (CKQ53_16420); xanthine dehydrogenase large subunit: xdhB (CKQ53_16415).
Step 7: Xanthine <=> Urate. Xanthine + NAD+ + H2O <=> Urate + NADH + H+ (R02103, EC 1.17.1.4). Catalysed by xanthine dehydrogenase small subunit: xdhA; xanthine dehydrogenase large subunit: xdhB.

## Ornithine biosynthesis, glutamate => ornithine (module M00028, complete in this genome)
Step 1: L-Glutamate <=> N-Acetyl-L-glutamate. Acetyl-CoA + L-Glutamate <=> CoA + N-Acetyl-L-glutamate (R00259, EC 2.3.1.1). Catalysed by amino-acid N-acetyltransferase: CKQ53_09065.
Step 2: N-Acetyl-L-glutamate <=> N-Acetyl-L-glutamate 5-phosphate. ATP + N-Acetyl-L-glutamate <=> ADP + N-Acetyl-L-glutamate 5-phosphate (R02649, EC 2.7.2.8). Catalysed by acetylglutamate kinase: argB (CKQ53_06015).
Step 3: N-Acetyl-L-glutamate 5-phosphate <=> N-Acetyl-L-glutamate 5-semialdehyde. N-Acetyl-L-glutamate 5-semialdehyde + Orthophosphate + NADP+ <=> N-Acetyl-L-glutamate 5-phosphate + NADPH + H+ (R03443, EC 1.2.1.38). Catalysed by N-acetyl-gamma-glutamyl-phosphate reductase: CKQ53_06010.
Step 4: N-Acetyl-L-glutamate 5-semialdehyde <=> N-Acetylornithine. N-Acetylornithine + 2-Oxoglutarate <=> N-Acetyl-L-glutamate 5-semialdehyde + L-Glutamate (R02283, EC 2.6.1.11). Catalysed by acetylornithine/N-succinyldiaminopimelate aminotransferase: CKQ53_03670.
Step 5: N-Acetylornithine <=> L-Ornithine. N-Acetylornithine + H2O <=> Acetate + L-Ornithine (R00669, EC 3.5.1.16). Catalysed by acetylornithine deacetylase: CKQ53_06005.

## Guanine ribonucleotide biosynthesis, IMP => GDP,GTP (module M00050, complete in this genome)
Step 1: IMP <=> Xanthosine 5'-phosphate. IMP + NAD+ + H2O <=> Xanthosine 5'-phosphate + NADH + H+ (R01130, EC 1.1.1.205). Catalysed by IMP dehydrogenase: CKQ53_17675.
Step 2: Xanthosine 5'-phosphate <=> GMP. ATP + Xanthosine 5'-phosphate + Ammonia <=> AMP + Diphosphate + GMP (R01230, EC 6.3.5.2). Catalysed by GMP synthase (glutamine-hydrolysing): CKQ53_16695, CKQ53_17670. Alternatively: ATP + Xanthosine 5'-phosphate + L-Glutamine + H2O <=> AMP + Diphosphate + GMP + L-Glutamate (R01231, EC 6.3.5.2). Catalysed by GMP synthase (glutamine-hydrolysing): CKQ53_16695, CKQ53_17670.
Step 3: GMP <=> GDP. ATP + GMP <=> ADP + GDP (R00332, EC 2.7.4.8). Catalysed by guanylate kinase: CKQ53_04850.
Step 4: GDP <=> GTP. ATP + GDP <=> ADP + GTP (R00330, EC 2.7.4.6). Catalysed by nucleoside-diphosphate kinase: CKQ53_17740.

## Pyrimidine ribonucleotide biosynthesis, UMP => UDP/UTP,CDP/CTP (module M00052, complete in this genome)
Step 1: UMP <=> UDP. ATP + UMP <=> ADP + UDP (R00158, EC 2.7.4.22). Catalysed by uridylate kinase: CKQ53_09190.
Step 2: UDP <=> UTP. ATP + UDP <=> ADP + UTP (R00156, EC 2.7.4.6). Catalysed by nucleoside-diphosphate kinase: CKQ53_17740.
Step 3: UTP <=> CTP. ATP + UTP + Ammonia <=> ADP + Orthophosphate + CTP (R00571, EC 6.3.4.2). Catalysed by CTP synthase: pyrG (CKQ53_01825). Alternatively: ATP + UTP + L-Glutamine + H2O <=> ADP + Orthophosphate + CTP + L-Glutamate (R00573, EC 6.3.4.2). Catalysed by CTP synthase: pyrG.
Step 4: CTP <=> CDP. ATP + CDP <=> ADP + CTP (R00570, EC 2.7.4.6). Catalysed by nucleoside-diphosphate kinase: CKQ53_17740.

## ADP-LDmanHep biosynthesis, sedoheptulose-7P => ADP-LDmanHep (module M00064, complete in this genome)
Step 1: Sedoheptulose 7-phosphate <=> D-glycero-beta-D-manno-Heptose 7-phosphate (R05645, EC 5.3.1.28). Catalysed by D-sedoheptulose 7-phosphate isomerase: CKQ53_01450.
Step 2: D-glycero-beta-D-manno-Heptose 7-phosphate <=> D-glycero-beta-D-manno-Heptose 1,7-bisphosphate. ATP + D-glycero-beta-D-manno-Heptose 7-phosphate <=> ADP + D-glycero-beta-D-manno-Heptose 1,7-bisphosphate (R05646, EC 2.7.1.167). Catalysed by D-beta-D-heptose 7-phosphate kinase / D-beta-D-heptose 1-phosphate adenosyltransferase: CKQ53_01875.
Step 3: D-glycero-beta-D-manno-Heptose 1,7-bisphosphate <=> D-glycero-beta-D-manno-Heptose 1-phosphate. D-glycero-beta-D-manno-Heptose 1,7-bisphosphate + H2O <=> D-glycero-beta-D-manno-Heptose 1-phosphate + Orthophosphate (R05647, EC 3.1.3.82). Catalysed by D-glycero-D-manno-heptose 1,7-bisphosphate phosphatase: CKQ53_01690.
Step 4: D-glycero-beta-D-manno-Heptose 1-phosphate <=> ADP-D-glycero-beta-D-manno-heptose. ATP + D-glycero-beta-D-manno-Heptose 1-phosphate <=> Diphosphate + ADP-D-glycero-beta-D-manno-heptose (R05644, EC 2.7.7.70). Catalysed by D-beta-D-heptose 7-phosphate kinase / D-beta-D-heptose 1-phosphate adenosyltransferase: CKQ53_01875.
Step 5: ADP-D-glycero-beta-D-manno-heptose <=> ADP-L-glycero-beta-D-manno-heptose (R05176, EC 5.1.3.20). Catalysed by ADP-L-glycero-D-manno-heptose 6-epimerase: CKQ53_05910.

## Pantothenate biosynthesis, valine/L-aspartate => pantothenate (module M00119, complete in this genome)
Step 1: L-Valine <=> 3-Methyl-2-oxobutanoic acid. Reaction R01214 (CKQ53_04260), as in step 5 of module M00019.
Step 2: 3-Methyl-2-oxobutanoic acid <=> 2-Dehydropantoate. 5,10-Methylenetetrahydrofolate + 3-Methyl-2-oxobutanoic acid + H2O <=> Tetrahydrofolate + 2-Dehydropantoate (R01226, EC 2.1.2.11). Catalysed by 3-methyl-2-oxobutanoate hydroxymethyltransferase: panB (CKQ53_00500).
Step 3: 2-Dehydropantoate <=> (R)-Pantoate. (R)-Pantoate + NADP+ <=> 2-Dehydropantoate + NADPH + H+ (R02472, EC 1.1.1.169). Catalysed by 2-dehydropantoate 2-reductase: CKQ53_09630.
Step 4: New starting compound: L-Aspartate <=> beta-Alanine. L-Aspartate <=> beta-Alanine + CO2 (R00489, EC 4.1.1.11). Catalysed by aspartate 1-decarboxylase: panD (CKQ53_00510).
Step 5: (R)-Pantoate + beta-Alanine <=> Pantothenate. ATP + (R)-Pantoate + beta-Alanine <=> AMP + Diphosphate + Pantothenate (R02473, EC 6.3.2.1). Catalysed by pantoate--beta-alanine ligase: CKQ53_00505.

## Coenzyme A biosynthesis, pantothenate => CoA (module M00120, complete in this genome)
Step 1: Pantothenate <=> D-4'-Phosphopantothenate. ATP + Pantothenate <=> ADP + D-4'-Phosphopantothenate (R03018, EC 2.7.1.33). Catalysed by type I pantothenate kinase: CKQ53_06135.
Step 2: D-4'-Phosphopantothenate <=> (R)-4'-Phosphopantothenoyl-L-cysteine. CTP + D-4'-Phosphopantothenate + L-Cysteine <=> CMP + Diphosphate + (R)-4'-Phosphopantothenoyl-L-cysteine (R04231, EC 6.3.2.5). Catalysed by phosphopantothenoylcysteine decarboxylase / phosphopantothenate---cysteine ligase: coaBC (CKQ53_05825).
Step 3: (R)-4'-Phosphopantothenoyl-L-cysteine <=> Pantetheine 4'-phosphate. (R)-4'-Phosphopantothenoyl-L-cysteine <=> Pantetheine 4'-phosphate + CO2 (R03269, EC 4.1.1.36). Catalysed by phosphopantothenoylcysteine decarboxylase / phosphopantothenate---cysteine ligase: coaBC.
Step 4: Pantetheine 4'-phosphate <=> Dephospho-CoA. ATP + Pantetheine 4'-phosphate <=> Diphosphate + Dephospho-CoA (R03035, EC 2.7.7.3). Catalysed by pantetheine-phosphate adenylyltransferase: CKQ53_05850.
Step 5: Dephospho-CoA <=> CoA. ATP + Dephospho-CoA <=> ADP + CoA (R00130, EC 2.7.1.24). Catalysed by dephospho-CoA kinase: CKQ53_02370.

## Biotin biosynthesis, pimeloyl-ACP/CoA => biotin (module M00123, complete in this genome)
Step 1: Pimeloyl-[acyl-carrier protein] <=> 8-Amino-7-oxononanoate. Pimeloyl-[acyl-carrier protein] + L-Alanine <=> 8-Amino-7-oxononanoate + Acyl-carrier protein + CO2 (R10124, EC 2.3.1.47). Catalysed by 8-amino-7-oxononanoate synthase: bioF (CKQ53_15975).
Step 2: New starting compound: Pimeloyl-CoA <=> 8-Amino-7-oxononanoate. Pimeloyl-CoA + L-Alanine <=> 8-Amino-7-oxononanoate + CoA + CO2 (R03210, EC 2.3.1.47). Catalysed by 8-amino-7-oxononanoate synthase: bioF.
Step 3: 8-Amino-7-oxononanoate <=> 7,8-Diaminononanoate. S-Adenosyl-L-methionine + 8-Amino-7-oxononanoate <=> S-Adenosyl-4-methylthio-2-oxobutanoate + 7,8-Diaminononanoate (R03231, EC 2.6.1.62). Catalysed by adenosylmethionine---8-amino-7-oxononanoate aminotransferase: CKQ53_15985.
Step 4: 7,8-Diaminononanoate <=> Dethiobiotin. ATP + 7,8-Diaminononanoate + CO2 <=> ADP + Orthophosphate + Dethiobiotin (R03182, EC 6.3.3.3). Catalysed by dethiobiotin synthetase: CKQ53_13720, CKQ53_15965.
Step 5: Dethiobiotin <=> Biotin. Dethiobiotin + Sulfur donor + 2 S-Adenosyl-L-methionine + 2 e- + 2 H+ <=> Biotin + 2 L-Methionine + 2 5'-Deoxyadenosine (R01078, EC 2.8.1.6). Catalysed by biotin synthase: CKQ53_15980.

## Ascorbate degradation, ascorbate => D-xylulose-5P (module M00550, complete in this genome)
Step 1: Ascorbate <=> L-Ascorbate 6-phosphate. Protein N(pi)-phospho-L-histidine + Ascorbate <=> Protein histidine + L-Ascorbate 6-phosphate (R07671, EC 2.7.1.194). Catalysed by ascorbate PTS system EIIA or EIIAB component: cmtB (CKQ53_05440), CKQ53_05660, CKQ53_08825; ascorbate PTS system EIIB component: CKQ53_05435, CKQ53_05665, CKQ53_08840; ascorbate PTS system EIIC component: CKQ53_05430, CKQ53_08835.
Step 2: L-Ascorbate 6-phosphate <=> 3-Dehydro-L-gulonate 6-phosphate. L-Ascorbate 6-phosphate + H2O <=> 3-Dehydro-L-gulonate 6-phosphate (R07677, EC 3.1.1.-). Catalysed by L-ascorbate 6-phosphate lactonase: CKQ53_05670.
Step 3: 3-Dehydro-L-gulonate 6-phosphate <=> L-Xylulose 5-phosphate. 3-Dehydro-L-gulonate 6-phosphate + H+ <=> L-Xylulose 5-phosphate + CO2 (R07125, EC 4.1.1.85). Catalysed by 3-dehydro-L-gulonate-6-phosphate decarboxylase: ulaD (CKQ53_05650).
Step 4: L-Xylulose 5-phosphate <=> L-Ribulose 5-phosphate. L-Ribulose 5-phosphate <=> L-Xylulose 5-phosphate (R03244, EC 5.1.3.22). Catalysed by L-ribulose-5-phosphate 3-epimerase: CKQ53_05675.
Step 5: L-Ribulose 5-phosphate <=> D-Xylulose 5-phosphate (R05850, EC 5.1.3.4). Catalysed by L-ribulose-5-phosphate 4-epimerase: araD (CKQ53_05655).

## Arginine succinyltransferase pathway, arginine => glutamate (module M00879, complete in this genome)
Step 1: L-Arginine <=> N2-Succinyl-L-arginine. Succinyl-CoA + L-Arginine <=> CoA + N2-Succinyl-L-arginine (R00832, EC 2.3.1.109). Catalysed by arginine N-succinyltransferase: CKQ53_11245.
Step 2: N2-Succinyl-L-arginine <=> N2-Succinyl-L-ornithine. N2-Succinyl-L-arginine + 2 H2O <=> N2-Succinyl-L-ornithine + CO2 + 2 Ammonia (R04189, EC 3.5.3.23). Catalysed by succinylarginine dihydrolase: astB (CKQ53_11255).
Step 3: N2-Succinyl-L-ornithine <=> N-Succinyl-L-glutamate 5-semialdehyde. N2-Succinyl-L-ornithine + 2-Oxoglutarate <=> N-Succinyl-L-glutamate 5-semialdehyde + L-Glutamate (R04217, EC 2.6.1.81). Catalysed by succinylornithine aminotransferase: CKQ53_11240.
Step 4: N-Succinyl-L-glutamate 5-semialdehyde <=> N-Succinyl-L-glutamate. N-Succinyl-L-glutamate 5-semialdehyde + NAD+ + H2O <=> N-Succinyl-L-glutamate + NADH + H+ (R05049, EC 1.2.1.71). Catalysed by succinylglutamic semialdehyde dehydrogenase: astD (CKQ53_11250).
Step 5: N-Succinyl-L-glutamate <=> L-Glutamate. N-Succinyl-L-glutamate + H2O <=> L-Glutamate + Succinate (R00411, EC 3.5.1.96). Catalysed by succinylglutamate desuccinylase: astE (CKQ53_11260).

## Molybdenum cofactor biosynthesis, GTP => molybdenum cofactor (module M00880, complete in this genome)
Step 1: GTP <=> (8S)-3',8-Cyclo-7,8-dihydroguanosine 5'-triphosphate. GTP + S-Adenosyl-L-methionine + Reduced acceptor <=> (8S)-3',8-Cyclo-7,8-dihydroguanosine 5'-triphosphate + 5'-Deoxyadenosine + L-Methionine + Acceptor (R09394, EC 4.1.99.22). Catalysed by GTP 3',8-cyclase: CKQ53_15905.
Step 2: (8S)-3',8-Cyclo-7,8-dihydroguanosine 5'-triphosphate <=> Precursor Z. (8S)-3',8-Cyclo-7,8-dihydroguanosine 5'-triphosphate + H2O <=> Precursor Z + Diphosphate (R11372, EC 4.6.1.17). Catalysed by cyclic pyranopterin monophosphate synthase: moaC (CKQ53_15895).
Step 3: Precursor Z <=> Molybdopterin. Precursor Z + 2 Thiocarboxy-[sulfur-carrier protein] <=> Molybdopterin + 2 Sulfur-carrier protein (R09395, EC 2.8.1.12). Catalysed by molybdopterin synthase catalytic subunit: moaE (CKQ53_15885).
Step 4: Molybdopterin <=> Adenylated molybdopterin. ATP + Molybdopterin <=> Diphosphate + Adenylated molybdopterin (R09726, EC 2.7.7.75). Catalysed by molybdopterin adenylyltransferase: moaB (CKQ53_15900); molybdopterin adenylyltransferase: CKQ53_02755.
Step 5: Adenylated molybdopterin <=> Molybdoenzyme molybdenum cofactor. Adenylated molybdopterin + Molybdate <=> Molybdoenzyme molybdenum cofactor + AMP + H2O (R09735, EC 2.10.1.1). Catalysed by molybdopterin molybdotransferase: CKQ53_16030.

## Adenine ribonucleotide biosynthesis, IMP => ADP,ATP (module M00049, complete in this genome)
Step 1: IMP <=> N6-(1,2-Dicarboxyethyl)-AMP. GTP + IMP + L-Aspartate <=> GDP + Orthophosphate + N6-(1,2-Dicarboxyethyl)-AMP (R01135, EC 6.3.4.4). Catalysed by adenylosuccinate synthase: CKQ53_02990.
Step 2: N6-(1,2-Dicarboxyethyl)-AMP <=> AMP. N6-(1,2-Dicarboxyethyl)-AMP <=> Fumarate + AMP (R01083, EC 4.3.2.2). Catalysed by adenylosuccinate lyase: CKQ53_14660.
Step 3: AMP <=> ADP. ATP + AMP <=> 2 ADP (R00127, EC 2.7.4.3). Catalysed by adenylate kinase: CKQ53_09875.
Step 4: ADP <=> ATP. ATP + NDP <=> ADP + Nucleoside triphosphate (R00331, EC 2.7.4.6). Catalysed by nucleoside-diphosphate kinase: CKQ53_17740.

## Entner-Doudoroff pathway, glucose-6P => glyceraldehyde-3P + pyruvate (module M00008, complete in this genome)
Step 1: beta-D-Glucose 6-phosphate <=> D-Glucono-1,5-lactone 6-phosphate. Reaction R02736 (zwf), as in step 1 of module M00004.
